Cardiolipin Biosynthesis CL(22:5(7Z,10Z,13Z,16Z,19Z)/16:0/18:0/20:2(11Z,14Z)) (SMP0234049)

Organism: Homo sapiens
Category: Metabolite Pathway / Metabolic

Summary
Cardiolipin (CL) is an important component of the inner mitochondrial membrane where it constitutes about 20% of the total lipid composition. It is essential for the optimal function of numerous enzymes that are involved in mitochondrial energy metabolism (Wikipedia). Cardiolipin biosynthesis occurs mainly in the mitochondria, but there also exists an alternative synthesis route for CDP-diacylglycerol that takes place in the endoplasmic reticulum. This second route may supplement this pathway. All membrane-localized enzymes are coloured dark green in the image. First, dihydroxyacetone phosphate (or glycerone phosphate) from glycolysis is used by the cytosolic enzyme glycerol-3-phosphate dehydrogenase [NAD(+)] to synthesize sn-glycerol 3-phosphate. Second, the mitochondrial outer membrane enzyme glycerol-3-phosphate acyltransferase esterifies an acyl-group to the sn-1 position of sn-glycerol 3-phosphate to form 1-acyl-sn-glycerol 3-phosphate (lysophosphatidic acid or LPA). Third, the enzyme 1-acyl-sn-glycerol-3-phosphate acyltransferase converts LPA into phosphatidic acid (PA or 1,2-diacyl-sn-glycerol 3-phosphate) by esterifying an acyl-group to the sn-2 position of the glycerol backbone. PA is then transferred to the inner mitochondrial membrane to continue cardiolipin synthesis. Fourth, magnesium-dependent phosphatidate cytidylyltransferase catalyzes the conversion of PA into CDP-diacylglycerol. Fifth, CDP-diacylglycerol--glycerol-3-phosphate 3-phosphatidyltransferase synthesizes phosphatidylglycerophosphate (PGP). Sixth, phosphatidylglycerophosphatase and protein-tyrosine phosphatase dephosphorylates PGP to form phosphatidylglycerol (PG). Last, cardiolipin synthase catalyzes the synthesis of cardiolipin by transferring a phosphatidyl group from a second CDP-diacylglycerol to PG. It requires a divalent metal cation cofactor.

Reactions among these elements
1. Cytidine triphosphate + PA(22:5(7Z,10Z,13Z,16Z,19Z)/16:0) => Pyrophosphate + CDP-DG(22:5(7Z,10Z,13Z,16Z,19Z)/16:0); catalysed by Phosphatidate cytidylyltransferase 2 (CDS2)
2. Dihydroxyacetone phosphate + NADH => Glycerol 3-phosphate + NAD; catalysed by Glycerol-3-phosphate dehydrogenase [NAD(+)], cytoplasmic (GPD1)
3. CDP-DG(22:5(7Z,10Z,13Z,16Z,19Z)/16:0) + Glycerol 3-phosphate => PGP(22:5(7Z,10Z,13Z,16Z,19Z)/16:0) + Cytidine monophosphate; catalysed by CDP-diacylglycerol--glycerol-3-phosphate 3-phosphatidyltransferase, mitochondrial (PGS1)
4. Clupanodonoyl-CoA + Glycerol 3-phosphate => Coenzyme A + LysoPA(22:5(7Z,10Z,13Z,16Z,19Z)/0:0); catalysed by Glycerol-3-phosphate acyltransferase (GPAM)

Proteins
Glycerol-3-phosphate dehydrogenase [NAD(+)], cytoplasmic (GPD1, P21695); 1-Acyl-sn-glycerol-3-phosphate acyltransferase epsilon (AGPAT5, Q9NUQ2); Phosphatidate cytidylyltransferase 2 (CDS2, O95674); CDP-diacylglycerol--glycerol-3-phosphate 3-phosphatidyltransferase, mitochondrial (PGS1, Q32NB8); Phosphatidylglycerophosphatase and protein-tyrosine phosphatase 1 (PTPMT1, Q8WUK0); Cardiolipin synthase (CRLS1, Q9UJA2); Glycerol-3-phosphate acyltransferase

Genes in the diagram
GPAM

Metabolites
CDP-DG(22:5(7Z,10Z,13Z,16Z,19Z)/16:0); Clupanodonoyl-CoA; Coenzyme A; Cytidine monophosphate; Cytidine triphosphate; Dihydroxyacetone phosphate; Glycerol 3-phosphate; Hydrogen Ion; LysoPA(22:5(7Z,10Z,13Z,16Z,19Z)/0:0); NAD; NADH; PA(22:5(7Z,10Z,13Z,16Z,19Z)/16:0); PG(16:0/16:0); PGP(22:5(7Z,10Z,13Z,16Z,19Z)/16:0); Phosphate; Pyrophosphate; Water

References
PMID 16678169, PMID 21173190, PMID 22409430, PMID 16460752, PMID 24549054, PMID 7772607, PMID 14702039, PMID 17974005